Organism: Saccharomyces cerevisiae S288C
Source: YMDB

Proteins:
Probable 1-acyl-sn-glycerol-3-phosphate acyltransferase (SLC1, YDL052C, P33333); Glycerol-3-phosphate O-acyltransferase 1 (GPT1, YBL011W, P32784); Glycerol-3-phosphate O-acyltransferase 2 (GPT2, YKR067W, P36148); Lysophospholipid acyltransferase (ALE1, YOR175C, Q08548); CDP-diacylglycerol--glycerol-3-phosphate 3-phosphatidyltransferase (PGS1, YCL004W, P25578); Phosphatidate cytidylyltransferase (CDS1, YBR029C, P38221); Cardiolipin synthase (CRD1, YDL142C, Q07560); Lipase 5 (TGL5, YOR081C, Q12043); Lipase 4 (TGL4, YKR089C, P36165); Phosphatidylglycerophosphatase GEP4, mitochondrial (GEP4, YHR100C, P38812); Taz1p (N1NWI7); Cld1p (N1P9W4); Mitochondrial distribution and morphology protein 35 (MDM35, YKL053C-A, O60200); Mitochondrial distribution and morphology protein 10 (MDM10, YAL010C, P18409); Maintenance of mitochondrial morphology protein 1 (MMM1, YLL006W, P41800); Mitochondrial distribution and morphology protein 34 (MDM34, YGL219C, P53083); Phosphatidate cytidylyltransferase, mitochondrial (TAM41, YGR046W, P53230); Protein UPS1, mitochondrial (UPS1, YLR193C, Q05776); Lysophosphatidic acid:oleoyl-CoA acyltransferase 1 (LOA1, YPR139C, Q06508); Mitochondrial distribution and morphology protein 12 (MDM12, YOL009C, Q92328)

Metabolites:
Coenzyme A; Glycerol 3-phosphate; Pyrophosphate; LPA(16:0/0:0); Cytidine triphosphate; Palmityl-CoA; Dihydroxyacetone phosphate; Cytidine monophosphate; NADPH; NADP; hexadec-2-enoyl-CoA; palmitoyl-CoA; hydron; water; phosphate; PA(16:0/16:1(9Z)); CL(15:0/15:1(11Z)/15:1(9Z)/15:1(11Z)); 1-MLCL(0:0/16:0/16:0/16:0); 2-MLCL(16:0/16:0/16:0/0:0); CDP-DG(15:0/15:1(11Z)); CDP-DG(15:1(9Z)/15:1(11Z)); PA(15:0/15:1(11Z)); PGP(15:0/15:1(11Z)); PG(15:0/15:1(11Z)); Glycerone phosphate

Reactions of these enzymes among the pathway's metabolites:
1. PA(15:0/15:1(11Z)) + Hydrogen Ion + Cytidine triphosphate => Pyrophosphate + CDP-DG(15:0/15:1(11Z)); enzyme: Phosphatidate cytidylyltransferase (CDS1), Phosphatidate cytidylyltransferase, mitochondrial (TAM41)
2. CDP-DG(15:0/15:1(11Z)) + Glycerol 3-phosphate => PGP(15:0/15:1(11Z)) + Hydrogen Ion + Cytidine monophosphate; enzyme: CDP-diacylglycerol--glycerol-3-phosphate 3-phosphatidyltransferase (PGS1)
3. PGP(15:0/15:1(11Z)) + Water => Phosphate + PG(15:0/15:1(11Z)); enzyme: Phosphatidylglycerophosphatase GEP4, mitochondrial (GEP4)
4. PG(15:0/15:1(11Z)) + CDP-DG(15:1(9Z)/15:1(11Z)) => Cytidine monophosphate + Hydrogen Ion + CL(15:0/15:1(11Z)/15:1(9Z)/15:1(11Z)); enzyme: Cardiolipin synthase (CRD1)
5. CL(15:0/15:1(11Z)/15:1(9Z)/15:1(11Z)) => 1-MLCL(0:0/16:0/16:0/16:0); enzyme: Cld1p (N1P9W4)
6. 2-MLCL(16:0/16:0/16:0/0:0) => CL(15:0/15:1(11Z)/15:1(9Z)/15:1(11Z)); enzyme: Taz1p (N1NWI7)

Pathway: Cardiolipin Biosynthesis CL(15:0/15:1(11Z)/15:1(9Z)/15:1(11Z)) (PW011501)